Steroid hormone biosynthesis in Blautia producta 2 (metagenomic species pangenome msp_0113)
Subsystem of Gut microbiome atlas model msp_0113, a genome-scale metabolic model of Blautia producta 2 (metagenomic species pangenome msp_0113). It holds 4 reactions.
The model file names no subsystems; reactions are grouped by the subsystem or pathway that their identifiers have in BiGG, VMH, KEGG or MetaCyc, so a group may be only a fragment of its pathway.

1. Cortolone:NAD+ oxidoreductase, EC 1.1.1.53
   NADH + H+ + Urocortisone -> NAD + Cortolone  (cytosol)

2. Cortol:NAD+ oxidoreductase, EC 1.1.1.53
   NADH + H+ + Urocortisol -> NAD + Cortol  (cytosol)

3. 3alpha,20alpha,21-Trihydroxy-5beta-pregnane-11-one:NAD+, EC 1.1.1.53
   NADH + H+ + 5beta-Pregnane-3alpha,21-diol-11,20-dione -> NAD + 3alpha,20alpha,21-Trihydroxy-5beta-pregnane-11-one  (cytosol)

4. Pregnanediol:NAD+ oxidoreductase, EC 1.1.1.53
   NADH + H+ + 3alpha-Hydroxy-5beta-pregnane-20-one -> NAD + Diol  (cytosol)